AGORA2 Enterococcus faecalis B4163: Squalene and cholesterol synthesis
Organism: Enterococcus faecalis B4163
5 reactions and 5 genes.

1. Hydroxymethylglutaryl CoA synthase (HMGCOAS), EC 2.3.3.10
   Coenzyme A + proton + Hydroxymethylglutaryl-CoA <=> Acetoacetyl-CoA + Acetyl-CoA + Water  (cytosol)
   Genes: SQA_RS11640
   MetaNetX MNXR100660

2. Mevalonate Kinase (ATP) Cytosol (MEVK1c)
   ATP + (R)-mevalonate => (R)-5-phosphonatomevalonate(3-) + ADP + proton  (cytosol)
   Genes: SQA_RS09295
   MetaNetX MNXR3507

3. Phosphomevalonate Kinase, Cytosol (PMEVKc)
   (R)-5-phosphonatomevalonate(3-) + ATP => (R)-5-Diphosphomevalonate + ADP  (cytosol)
   Genes: SQA_RS09285
   MetaNetX MNXR69766

4. Diphosphomevalonate Decarboxylase, Cytosol (DPMVDc)
   (R)-5-Diphosphomevalonate + ATP => ADP + Carbon dioxide + Isopentenyl diphosphate + hydrogenphosphate  (cytosol)
   Genes: SQA_RS09290
   MetaNetX MNXR68753

5. Isopentenyl-Diphosphate D-Isomerase (IPDDI), EC 5.3.3.2
   Isopentenyl diphosphate <=> Dimethylallyl diphosphate  (cytosol)
   Genes: SQA_RS09280
   Rhea 23287; KEGG R01123; MetaNetX MNXR100796

Genes: SQA_RS09290, SQA_RS11640, SQA_RS09280, SQA_RS09295, SQA_RS09285